SRR9206431.asm1 (Gibbons-Lab/2021_microbiome_course_data): Oxidative Phosphorylation
Organism: an organism or community that the file does not name
25 reactions and 35 genes.
The model file names no subsystems; reactions are grouped by the subsystem or pathway that their identifiers have in BiGG, VMH, KEGG or MetaCyc, so a group may be only a fragment of its pathway.

1. ATP synthase (four protons for one ATP) (periplasm), EC 3.6.3.14
   ADP [cytosol] + 4 H+ [periplasm] + Phosphate [cytosol] <=> ATP [cytosol] + H2O [cytosol] + 3 H+ [cytosol]
   Genes: (k141_46_218 and k141_46_219) or (k141_46_219 and k141_46_226) or (k141_46_219 and k141_46_223 and k141_46_226)

2. Calcium transport via ABC system, EC 3.6.3.8
   ATP [cytosol] + Calcium [extracellular space] + H2O [cytosol] => ADP [cytosol] + Calcium [cytosol] + H+ [cytosol] + Phosphate [cytosol]
   Genes: k141_105_44

3. Ubiquinol   cytochrome c reductase
   2 Ferricytochrome c C42H52FeN8O6S2 [cytosol] + 2 H+ [cytosol] + Ubiquinol-8 [cytosol] => 2 Ferrocytochrome c C42H53FeN8O6S2 [cytosol] + 2 H+ [periplasm] + Ubiquinone-8 [cytosol]

4. Cytochrome oxidase bd (ubiquinol-8: 2 protons)
   2 H+ [cytosol] + 0.5 O2 [cytosol] + Ubiquinol-8 [cytosol] => H2O [cytosol] + 2 H+ [extracellular space] + Ubiquinone-8 [cytosol]
   Genes: k141_66_196

5. Cytochrome oxidase bd (ubiquinol-8: 2 protons) (periplasm)
   2 H+ [cytosol] + 0.5 O2 [cytosol] + Ubiquinol-8 [cytosol] => H2O [cytosol] + 2 H+ [periplasm] + Ubiquinone-8 [cytosol]
   Genes: k141_66_196

6. Hydrogenase (ubiquinone-8: 2 protons) (periplasm)
   Hydrogen [cytosol] + 2 H+ [cytosol] + Ubiquinone-8 [cytosol] => 2 H+ [periplasm] + Ubiquinol-8 [cytosol]
   Genes: k141_20_26

7. L-Lactate dehydrogenase (ubiquinone), EC 1.1.2.3
   L-Lactate + Ubiquinone-8 => Pyruvate + Ubiquinol-8  (cytosol)
   Genes: k141_96_20

8. Pyruvate oxidase
   H2O + Pyruvate + Ubiquinone-8 => Acetate + CO2 + Ubiquinol-8  (cytosol)
   Genes: k141_40_6

9. NADH dehydrogenase (ubiquinone-8 & 3 protons) (periplasm), EC 1.6.5.3
   4 H+ [cytosol] + NADH [cytosol] + Ubiquinone-8 [cytosol] => 3 H+ [periplasm] + NAD+ [cytosol] + Ubiquinol-8 [cytosol]
   Genes: (k141_20_20 and k141_20_22 and k141_20_24 and k141_20_25 and k141_20_26 and k141_20_27 and k141_28_16) or (k141_20_18 and k141_20_20 and k141_20_22 and k141_20_24 and k141_20_25 and k141_20_26 and k141_20_27 and k141_28_16) or (k141_20_18 and k141_20_20 and k141_20_21 and k141_20_22 and k141_20_25 and k141_20_26 and k141_20_27 and k141_28_16 and k141_28_18)

10. NADH dehydrogenase (ubiquinone-8 )
   H+ + NADH + Ubiquinone-8 => NAD+ + Ubiquinol-8  (cytosol)
   Genes: k141_20_18 or k141_7_19 or (k141_20_19 and k141_20_20 and k141_20_22 and k141_20_24 and k141_20_25 and k141_20_26 and k141_28_16 and k141_28_18)

11. NAD transhydrogenase, EC 1.6.1.1, 1.6.1.2, 1.6.1.3
   NAD+ + NADPH => NADH + NADP+  (cytosol)
   Genes: k141_7_14

12. Nitrite Reductase (NADH), EC 1.7.1.15, 1.7.1.4
   5 H+ + 3 NADH + Nitrite => 2 H2O + 3 NAD+ + Ammonium  (cytosol)
   Genes: k141_105_81

13. Polyphosphate kinase
   ATP + Phosphate => ADP + Diphosphate  (cytosol)
   Genes: k141_12_67 or k141_39_48 or k141_46_94

14. Polyphosphate kinase
   ATP + Diphosphate => ADP + Inorganic triphosphate  (cytosol)
   Genes: k141_12_67 or k141_39_48 or k141_46_94

15. Quinol monooxygenase (Ubiquinol-8)
   2 O2 + Ubiquinol-8 => 2 H+ + 2 Superoxide anion + Ubiquinone-8  (cytosol)

16. Succinate dehyrdogenase
   FADH2 + Ubiquinone-8 => FAD + Ubiquinol-8  (cytosol)
   Genes: k141_43_89

17. Succinate dehydrogenase (irreversible)
   Ubiquinone-8 + Succinate => Fumarate + Ubiquinol-8  (cytosol)
   Genes: k141_113_220 or (k141_113_220 and k141_113_69)

18. Thioredoxin reductase (NADPH), EC 1.6.4.5, 1.8.1.9
   H+ + NADPH + Oxidized thioredoxin => NADP+ + Reduced thioredoxin  (cytosol)
   Genes: k141_12_12 or k141_18_33 or k141_38_62 or k141_70_85 or k141_81_24 or k141_8_5 or (k141_38_62 and k141_8_5) or (k141_70_85 and k141_8_5)

19. Cytochrome oxidase bd (menaquinol-8: 2 protons) (periplasm)
   2 H+ [cytosol] + Menaquinol 8 [cytosol] + 0.5 O2 [cytosol] => H2O [cytosol] + 2 H+ [periplasm] + Menaquinone 8 [cytosol]
   Genes: k141_66_196 or (k141_59_117 and k141_66_196)

20. L-Lactate dehydrogenase (menaquinone), EC 1.1.2.3
   L-Lactate + Menaquinone 8 => Menaquinol 8 + Pyruvate  (cytosol)
   Genes: k141_96_20

21. NADH dehydrogenase (menaquinone-8 & 0 protons)
   H+ + Menaquinone 8 + NADH => Menaquinol 8 + NAD+  (cytosol)
   Genes: k141_7_19 or (k141_20_20 and k141_20_22 and k141_20_24 and k141_20_25 and k141_20_26 and k141_20_27 and k141_28_16) or (k141_20_19 and k141_20_20 and k141_20_22 and k141_20_24 and k141_20_25 and k141_20_26 and k141_28_16 and k141_28_18)

22. NADH dehydrogenase (menaquinone-8 & 3 protons) (periplasm), EC 1.6.5.3
   4 H+ [cytosol] + Menaquinone 8 [cytosol] + NADH [cytosol] => 3 H+ [periplasm] + Menaquinol 8 [cytosol] + NAD+ [cytosol]
   Genes: (k141_20_20 and k141_20_22 and k141_20_24 and k141_20_25 and k141_20_26 and k141_20_27 and k141_28_16) or (k141_20_18 and k141_20_20 and k141_20_22 and k141_20_24 and k141_20_25 and k141_20_26 and k141_20_27 and k141_28_16)

23. NADH dehydrogenase (demethylmenaquinone-8 & 3 protons) (periplasm), EC 1.6.5.3
   2-Demethylmenaquinone 8 [cytosol] + 4 H+ [cytosol] + NADH [cytosol] => 2-Demethylmenaquinol 8 [cytosol] + 3 H+ [periplasm] + NAD+ [cytosol]
   Genes: (k141_20_20 and k141_20_22 and k141_20_24 and k141_20_25 and k141_20_26 and k141_20_27 and k141_28_16) or (k141_20_18 and k141_20_20 and k141_20_22 and k141_20_24 and k141_20_25 and k141_20_26 and k141_20_27 and k141_28_16)

24. Tetrathionate Dehydrogenase Demethylmenaquinol 8 periplasm
   2-Demethylmenaquinol 8 [cytosol] + Tetrathionate [periplasm] => 2-Demethylmenaquinone 8 [cytosol] + 2 H+ [periplasm] + 2 Thiosulfate [periplasm]

25. NADH dehydrogenase (demethylmenaquinone-8 & 0 protons)
   2-Demethylmenaquinone 8 + H+ + NADH => 2-Demethylmenaquinol 8 + NAD+  (cytosol)
   Genes: k141_7_19 or (k141_20_20 and k141_20_22 and k141_20_24 and k141_20_25 and k141_20_26 and k141_20_27 and k141_28_16) or (k141_20_19 and k141_20_20 and k141_20_22 and k141_20_24 and k141_20_25 and k141_20_26 and k141_28_16 and k141_28_18)

Genes: k141_46_218, k141_46_219, k141_46_226, k141_46_223, k141_105_44, k141_66_196, k141_59_117, k141_20_26, k141_96_20, k141_7_19, k141_20_20, k141_20_22, k141_20_24, k141_20_25, k141_20_27, k141_28_16, k141_20_19, k141_28_18, k141_20_18, k141_20_21, k141_7_14, k141_105_81, k141_40_6, k141_12_67, k141_39_48, k141_46_94, k141_43_89, k141_113_220, k141_113_69, k141_12_12, k141_18_33, k141_38_62, k141_70_85, k141_81_24, k141_8_5